Glycerophospholipid metabolism in Francisella tularensis subsp. tularensis
Subsystem of 119856.8 (emmamglass/Bacterial_Pathogens_GENRE_Database), a genome-scale metabolic model of Francisella tularensis subsp. tularensis. It holds 15 reactions and 17 genes.
The model file names no subsystems; reactions are grouped by the subsystem or pathway that their identifiers have in BiGG, VMH, KEGG or MetaCyc, so a group may be only a fragment of its pathway.
Identifiers like ftn:FTN_0481 are KEGG genes, often of other species, which seem to stand in for this genome's matching genes.

- ps_BS + H+ <-> Phosphatidylethanolamine + CO2 in the cytosol. Phsophatidyl-L-serine carboxy-lyase (EC 4.1.1.65), encoded by ftn:FTN_0481.
- H2O + Phosphatidylethanolamine <-> Phosphoethanolamine + H+ + 1,2-Diacyl-sn-glycerol in the cytosol. Phosphatidylethanolamine Ethanolaminephosphohydrolase (EC 3.1.4.3), encoded by ftd:AS84_624.
- Phosphatidylglycerol + H2O <-> H+ + Glycerol-3-phosphate + 1,2-Diacyl-sn-glycerol in the cytosol. Phosphatidylglycerol cholinephosphohydrolase (EC 3.1.4.3), encoded by ftd:AS84_624.
- Glycerol-3-phosphate + CDP-diacylglycerol <-> Phosphatidylglycerophosphate + CMP + H+ in the cytosol. CDPdiacylglycerol:sn-glycerol-3-phosphate 3-phosphatidyltransferase (EC 2.7.8.5), encoded by ftn:FTN_0234 or hth:HTH_1713.
- FAD + Glycerol-3-phosphate <-> Glycerone-phosphate + FADH2 in the cytosol. RXN-6841 (EC 1.1.5.3, 1.1.99.5), encoded by fty:CH70_329.
- NAD + Glycerol-3-phosphate <-> NADH + H+ + Glycerone-phosphate in the cytosol. 1.1.1.8-RXN (EC 1.1.1.94), encoded by ftd:AS84_303.
- NADP + Glycerol-3-phosphate <-> NADPH + H+ + Glycerone-phosphate in the cytosol. Glycerol-3-Phosphate Dehydrogenase (Nad(P)+)-(Nadp) (EC 1.1.1.94), encoded by ftd:AS84_303.
- H2O + Phosphatidylethanolamine <-> H+ + Aminoethanol + 1,2-diacyl-sn-glycerol 3-phosphate in the cytosol. Phosphatidylethanolamine phosphatidohydrolase (EC 3.1.4.4), encoded by xtn:FD63_09840 or mmai:sS8_2624.
- CTP + 1,2-diacyl-sn-glycerol 3-phosphate <-> PPi + CDP-diacylglycerol in the cytosol. CTP:phosphatidate cytidyltransferase (EC 2.7.7.41), encoded by ftd:AS84_477.
- Choline + CDP-diacylglycerol <-> CMP + H+ + Lecithin in the cytosol. CDP-diacylglycerol:choline O-phosphatidyltransferase (EC 2.7.8.24), encoded by ftd:AS84_1029.
- H2O + Lecithin <-> H+ + Choline + 1,2-diacyl-sn-glycerol 3-phosphate in the cytosol. Phosphatidylcholine phosphatidohydrolase (EC 3.1.4.4), encoded by xtn:FD63_09840 or mmai:sS8_2624.
- L-1-Lysophosphatidylethanolamine + Acyl-[acyl-carrier protein] <-> Phosphatidylethanolamine + ACP in the cytosol. 2-Acyl-sn-glycero-3-phosphoethanolamine O-acyltransferase (EC 2.3.1.40), encoded by sun:SUN_1164.
- Glycerophosphoethanolamine + H2O -> Aminoethanol + H+ + Glycerol-3-phosphate in the cytosol. Glycerophosphodiester phosphodiesterase (Glycerophosphoethanolamine) (EC 3.1.4.2, 3.1.4.46), encoded by ftd:AS84_1406 or ftd:AS84_35.
- Glycerophosphocholine + H2O -> Choline + H+ + Glycerol-3-phosphate in the cytosol. Sn-Glycero-3-Phosphocholine Glycerophosphohydrolase (EC 3.1.4.2, 3.1.4.46), encoded by ftd:AS84_1406 or ftd:AS84_35.
- 2 Phosphatidylglycerol <-> Glycerol + Cardiolipin in the cytosol. cardiolipin synthase (EC 2.7.8.-), encoded by ftd:AS84_1644 or fty:CH70_1117 or ftl:FTL_1204 or xph:XppCFBP6546_13635.